De Novo Triacylglycerol Biosynthesis TG(20:0/20:0/20:3(8Z,11Z,14Z)) (SMP0067438, PW068448)

Organism: Mus musculus
Category: Metabolic

Description
A triglyceride (TG, triacylglycerol, TAG, or triacylglyceride) is an ester derived from glycerol and three fatty acids. Triglycerides are the main constituents of body fat in humans and other animals, as well as vegetable fat. They are also present in the blood to enable the bidirectional transference of adipose fat and blood glucose from the liver, and are a major component of human skin oils (Wikipedia). De novo biosynthesis of triglycerides is also known as the phosphatidic acid pathway, and it is mainly associated with the liver and adipose tissue. All membrane-localized enzymes are coloured dark green in the image. First, dihydroxyacetone phosphate (or glycerone phosphate) from glycolysis is used by the cytosolic enzyme glycerol-3-phosphate dehydrogenase [NAD(+)] to synthesize sn-glycerol 3-phosphate. Second, the mitochondrial outer membrane enzyme glycerol-3-phosphate acyltransferase esterifies an acyl-group to the sn-1 position of sn-glycerol 3-phosphate to form 1-acyl-sn-glycerol 3-phosphate (lysophosphatidic acid or LPA). The next three steps are localized to the endoplasmic reticulum membrane. The enzyme 1-acyl-sn-glycerol-3-phosphate acyltransferase converts LPA into phosphatidic acid (1,2-diacyl-sn-glycerol 3-phosphate) by esterifying an acyl-group to the sn-2 position of the glycerol backbone. Next, magnesium-dependent phosphatidate phosphatase catalyzes the conversion of phosphatidic acid into diacylglycerol. Last, the enzyme diacylglycerol O-acyltransferase synthesizes triacylglycerol from diacylglycerol and a fatty acyl-CoA.

Reactions and transport
1. NADH + Dihydroxyacetone phosphate + Hydrogen Ion => NAD + Glycerol 3-phosphate; enzyme: Glycerol-3-phosphate dehydrogenase [NAD(+)], cytoplasmic (Gpd1)
2. Eicosanoyl-CoA + Glycerol 3-phosphate => Coenzyme A + LPA(20:0/0:0); enzyme: Glycerol-3-phosphate acyltransferase 1, mitochondrial (Gpam)
3. Transport: LPA(20:0/0:0) [Mitochondrial Outer Membrane] => LPA(20:0/0:0) [Endoplasmic Reticulum Membrane]
4. Eicosanoyl-CoA + LPA(20:0/0:0) => Coenzyme A + PA(20:0/20:0); enzyme: 1-acyl-sn-glycerol-3-phosphate acyltransferase beta (Agpat2)
5. Water + PA(20:0/20:0) => DG(20:0/20:0/0:0) + Phosphate; enzyme: Phosphatidate phosphatase LPIN1 (Lpin1)
6. Dihomo-gamma-Linolenoyl-CoA + DG(20:0/20:0/0:0) => Coenzyme A + TG(20:0/20:0/20:3(8Z,11Z,14Z)); enzyme: Diacylglycerol O-acyltransferase 1 (Dgat1)

Linked pathways
Glycolysis via Dihydroxyacetone phosphate

Proteins
Diacylglycerol O-acyltransferase 1 (Dgat1, Q9Z2A7); Glycerol-3-phosphate acyltransferase 1, mitochondrial (Gpam, Q61586); Phosphatidate phosphatase LPIN1 (Lpin1, Q91ZP3); 1-acyl-sn-glycerol-3-phosphate acyltransferase beta (Agpat2, Q8K3K7); Glycerol-3-phosphate dehydrogenase [NAD(+)], cytoplasmic (Gpd1, P13707)

Metabolites
Coenzyme A; DG(20:0/20:0/0:0); Dihomo-gamma-Linolenoyl-CoA; Dihydroxyacetone phosphate; Eicosanoyl-CoA; Glycerol 3-phosphate; Hydrogen Ion; LPA(20:0/0:0); NAD; NADH; PA(20:0/20:0); Phosphate; TG(20:0/20:0/20:3(8Z,11Z,14Z)); Water